# Nucleotide metabolism - Bacillus thuringiensis HD1011
KEGG pathway btw01232
Organism: Bacillus thuringiensis HD1011 (Prokaryotes > Bacteria > Bacilli > Bacillus)
Genes are placed on KEGG's reference pathway by orthology. The organism may not use every step.
Class: Pathway map

[Deoxyribonucleotide biosynthesis, ADP/GDP/CDP/UDP => dATP/dGTP/dCTP/dUTP (module M00053, complete in this genome)]
(1) ADP => dADP. dADP + Thioredoxin disulfide + H2O <=> Thioredoxin + ADP (R02017, EC 1.17.4.1). Catalysed by ribonucleoside-diphosphate reductase alpha chain: BF38_2572, BF38_2574; ribonucleoside-diphosphate reductase beta chain: BF38_2575.
(2) dADP <=> dATP. ATP + dADP <=> ADP + dATP (R01137, EC 2.7.4.6). Catalysed by nucleoside-diphosphate kinase: ndk (BF38_2734).
(3) New starting compound: GDP => dGDP. dGDP + Thioredoxin disulfide + H2O <=> GDP + Thioredoxin (R02019, EC 1.17.4.1). Catalysed by ribonucleoside-diphosphate reductase alpha chain: BF38_2572, BF38_2574; ribonucleoside-diphosphate reductase beta chain: BF38_2575.
(4) dGDP <=> dGTP. ATP + dGDP <=> ADP + dGTP (R01857, EC 2.7.4.6). Catalysed by nucleoside-diphosphate kinase: ndk.
(5) New starting compound: CDP => dCDP. dCDP + Thioredoxin disulfide + H2O <=> Thioredoxin + CDP (R02024, EC 1.17.4.1). Catalysed by ribonucleoside-diphosphate reductase alpha chain: BF38_2572, BF38_2574; ribonucleoside-diphosphate reductase beta chain: BF38_2575.
(6) dCDP <=> dCTP. ATP + dCDP <=> ADP + dCTP (R02326, EC 2.7.4.6). Catalysed by nucleoside-diphosphate kinase: ndk.
(7) New starting compound: UDP <=> dUDP. dUDP + Thioredoxin disulfide + H2O <=> Thioredoxin + UDP (R02018, EC 1.17.4.1). Catalysed by ribonucleoside-diphosphate reductase alpha chain: BF38_2572, BF38_2574; ribonucleoside-diphosphate reductase beta chain: BF38_2575.
(8) dUDP <=> dUTP. ATP + dUDP <=> ADP + dUTP (R02331, EC 2.7.4.6). Catalysed by nucleoside-diphosphate kinase: ndk.

[Pyrimidine deoxyribonucleotide biosynthesis, UDP => dTTP (module M00938, complete in this genome)]
(1) UDP <=> dUDP. Reaction R02018 (BF38_2572, BF38_2574, BF38_2575), as in step 7 of module M00053.
(2) dUDP <=> dUTP. Reaction R02331 (ndk), as in step 8 of module M00053.
(3) dUTP => dUMP. dUTP + H2O <=> dUMP + Diphosphate (R02100, EC 3.6.1.23). Catalysed by dUTP diphosphatase: dut (BF38_6120).
(4) dUMP => dTMP. dUMP + 5,10-Methylenetetrahydrofolate <=> Dihydrofolate + dTMP (R02101, EC 2.1.1.45). Catalysed by thymidylate synthase: thyA (BF38_3440).
(5) dTMP => dTDP. ATP + dTMP <=> ADP + dTDP (R02094, EC 2.7.4.9). Catalysed by dTMP kinase: tmk (BF38_1249).
(6) dTDP <=> dTTP. ATP + dTDP <=> ADP + dTTP (R02093, EC 2.7.4.6). Catalysed by nucleoside-diphosphate kinase: ndk.

[Guanine ribonucleotide biosynthesis, IMP => GDP,GTP (module M00050, complete in this genome)]
(1) IMP => Xanthosine 5'-phosphate. IMP + NAD+ + H2O <=> Xanthosine 5'-phosphate + NADH + H+ (R01130, EC 1.1.1.205). Catalysed by IMP dehydrogenase: guaB (BF38_1225).
(2) Xanthosine 5'-phosphate => GMP. ATP + Xanthosine 5'-phosphate + Ammonia <=> AMP + Diphosphate + GMP (R01230, EC 6.3.5.2). Catalysed by GMP synthase (glutamine-hydrolysing): guaA (BF38_1532). Alternatively: ATP + Xanthosine 5'-phosphate + L-Glutamine + H2O <=> AMP + Diphosphate + GMP + L-Glutamate (R01231, EC 6.3.5.2). Catalysed by GMP synthase (glutamine-hydrolysing): guaA.
(3) GMP <=> GDP. ATP + GMP <=> ADP + GDP (R00332, EC 2.7.4.8). Catalysed by guanylate kinase: gmk (BF38_5040).
(4) GDP <=> GTP. ATP + GDP <=> ADP + GTP (R00330, EC 2.7.4.6). Catalysed by nucleoside-diphosphate kinase: ndk.

[Pyrimidine ribonucleotide biosynthesis, UMP => UDP/UTP,CDP/CTP (module M00052, complete in this genome)]
(1) UMP <=> UDP. ATP + UMP <=> ADP + UDP (R00158, EC 2.7.4.22). Catalysed by uridylate kinase: pyrH (BF38_2965), pyrH (BF38_4994).
(2) UDP <=> UTP. ATP + UDP <=> ADP + UTP (R00156, EC 2.7.4.6). Catalysed by nucleoside-diphosphate kinase: ndk.
(3) UTP => CTP. ATP + UTP + Ammonia <=> ADP + Orthophosphate + CTP (R00571, EC 6.3.4.2). Catalysed by CTP synthase: pyrG (BF38_1065). Alternatively: ATP + UTP + L-Glutamine + H2O <=> ADP + Orthophosphate + CTP + L-Glutamate (R00573, EC 6.3.4.2). Catalysed by CTP synthase: pyrG.
(4) CTP <=> CDP. ATP + CDP <=> ADP + CTP (R00570, EC 2.7.4.6). Catalysed by nucleoside-diphosphate kinase: ndk.

[Adenine ribonucleotide biosynthesis, IMP => ADP,ATP (module M00049, complete in this genome)]
(1) IMP => N6-(1,2-Dicarboxyethyl)-AMP. GTP + IMP + L-Aspartate <=> GDP + Orthophosphate + N6-(1,2-Dicarboxyethyl)-AMP (R01135, EC 6.3.4.4). Catalysed by adenylosuccinate synthase: purA (BF38_1191).
(2) N6-(1,2-Dicarboxyethyl)-AMP => AMP. N6-(1,2-Dicarboxyethyl)-AMP <=> Fumarate + AMP (R01083, EC 4.3.2.2). Catalysed by adenylosuccinate lyase: purB (BF38_1575).
(3) AMP <=> ADP. ATP + AMP <=> 2 ADP (R00127, EC 2.7.4.3). Catalysed by adenylate kinase: adk (BF38_1369).
(4) ADP <=> ATP. ATP + NDP <=> ADP + Nucleoside triphosphate (R00331, EC 2.7.4.6). Catalysed by nucleoside-diphosphate kinase: ndk.

[Adenine ribonucleotide degradation, AMP => Urate (module M00958, partly present)]
(1) AMP => IMP. Reaction R00181. No gene is listed for this step.
(2) IMP => Inosine. IMP + H2O <=> Inosine + Orthophosphate (R01126, EC 3.1.3.5). Catalysed by 5'-nucleotidase: BF38_5274, BF38_731; 5'-nucleotidase / UDP-sugar diphosphatase: BF38_4318.
(3) From the substrate of step 1: AMP => Adenosine. AMP + H2O <=> Adenosine + Orthophosphate (R00183, EC 3.1.3.5). Catalysed by 5'-nucleotidase: BF38_5274, BF38_731; 5'-nucleotidase / UDP-sugar diphosphatase: BF38_4318.
(4) Adenosine => Inosine. Adenosine + H2O <=> Inosine + Ammonia (R01560, EC 3.5.4.4). Catalysed by purine-nucleoside/S-methyl-5'-thioadenosine phosphorylase / adenosine deaminase: BF38_5071.
(5) Inosine <=> Hypoxanthine. Inosine + Orthophosphate <=> Hypoxanthine + alpha-D-Ribose 1-phosphate (R01863, EC 2.4.2.1). Catalysed by purine-nucleoside phosphorylase: BF38_5260; purine-nucleoside phosphorylase: deoD (BF38_2681); purine-nucleoside/S-methyl-5'-thioadenosine phosphorylase / adenosine deaminase: BF38_5071.
(6) Hypoxanthine => Xanthine. Reaction R01768 or R01769. No gene is listed for this step.
(7) Xanthine => Urate. Reaction R02103 or R02107. No gene is listed for this step.

[Guanine ribonucleotide degradation, GMP => Urate (module M00959, partly present)]
(1) GMP => Guanosine. GMP + H2O <=> Guanosine + Orthophosphate (R01227, EC 3.1.3.5). Catalysed by 5'-nucleotidase: BF38_5274, BF38_731; 5'-nucleotidase / UDP-sugar diphosphatase: BF38_4318.
(2) Guanosine <=> Guanine. Guanosine + Orthophosphate <=> Guanine + alpha-D-Ribose 1-phosphate (R02147, EC 2.4.2.1). Catalysed by purine-nucleoside phosphorylase: BF38_5260; purine-nucleoside phosphorylase: deoD; purine-nucleoside/S-methyl-5'-thioadenosine phosphorylase / adenosine deaminase: BF38_5071.
(3) Guanine => Xanthine. Reaction R01676. No gene is listed for this step.
(4) Xanthine => Urate. Reaction R02103 or R02107. No gene is listed for this step.

[Further reactions]
Adenine <=> AMP. AMP + Diphosphate <=> Adenine + 5-Phospho-alpha-D-ribose 1-diphosphate (R00190, EC 2.4.2.7). Catalysed by adenine phosphoribosyltransferase: apt (BF38_162).
Adenine => Hypoxanthine. Adenine + H2O <=> Hypoxanthine + Ammonia (R01244, EC 3.5.4.2). Catalysed by adenine deaminase: BF38_4183.
Hypoxanthine => IMP. IMP + Diphosphate <=> Hypoxanthine + 5-Phospho-alpha-D-ribose 1-diphosphate (R01132, EC 2.4.2.8). Catalysed by hypoxanthine phosphoribosyltransferase: hpt (BF38_1286), hpt (BF38_578).
GMP => IMP. IMP + Ammonia + NADP+ <=> GMP + NADPH + H+ (R01134, EC 1.7.1.7). Catalysed by GMP reductase: guaC (BF38_1176).
Deoxyguanosine => dGMP. ATP + Deoxyguanosine <=> ADP + dGMP (R01967, EC 2.7.1.113). Catalysed by deoxyguanosine kinase: dgk (BF38_1233).
dGMP => Deoxyguanosine. dGMP + H2O <=> Deoxyguanosine + Orthophosphate (R01968, EC 3.1.3.5). Catalysed by 5'-nucleotidase: BF38_5274, BF38_731; 5'-nucleotidase / UDP-sugar diphosphatase: BF38_4318.
Deoxyguanosine <=> Guanine. Deoxyguanosine + Orthophosphate <=> Guanine + 2-Deoxy-D-ribose 1-phosphate (R01969, EC 2.4.2.1). Catalysed by purine-nucleoside phosphorylase: BF38_5260; purine-nucleoside phosphorylase: deoD.
Guanine => GMP. GMP + Diphosphate <=> Guanine + 5-Phospho-alpha-D-ribose 1-diphosphate (R01229, EC 2.4.2.22, 2.4.2.8). Catalysed by hypoxanthine phosphoribosyltransferase: hpt; xanthine phosphoribosyltransferase: xpt (BF38_2786).
dGMP <=> dGDP. ATP + dGMP <=> ADP + dGDP (R02090, EC 2.7.4.8). Catalysed by guanylate kinase: gmk.
Uracil => UMP. UMP + Diphosphate <=> Uracil + 5-Phospho-alpha-D-ribose 1-diphosphate (R00966, EC 2.4.2.9). Catalysed by uracil phosphoribosyltransferase: upp (BF38_1042); pyrimidine operon attenuation protein / uracil phosphoribosyltransferase: pyrR (BF38_5061).
UMP => Uridine. UMP + H2O <=> Uridine + Orthophosphate (R00963, EC 3.1.3.5). Catalysed by 5'-nucleotidase: BF38_5274, BF38_731; 5'-nucleotidase / UDP-sugar diphosphatase: BF38_4318.
Uridine => UMP. ATP + Uridine <=> ADP + UMP (R00964, EC 2.7.1.48). Catalysed by uridine kinase: udk (BF38_134), BF38_4162, BF38_4235.
Uridine => UMP. GTP + Uridine <=> GDP + UMP (R00968, EC 2.7.1.48). Catalysed by uridine kinase: udk, BF38_4162, BF38_4235.
Uridine <=> Uracil. Uridine + Orthophosphate <=> Uracil + alpha-D-Ribose 1-phosphate (R01876, EC 2.4.2.2). Catalysed by pyrimidine-nucleoside phosphorylase: pdp (BF38_3115), pdp (BF38_5259).
CMP => Cytidine. CMP + H2O <=> Cytidine + Orthophosphate (R00511, EC 3.1.3.5). Catalysed by 5'-nucleotidase: BF38_5274, BF38_731; 5'-nucleotidase / UDP-sugar diphosphatase: BF38_4318.
Cytidine => CMP. ATP + Cytidine <=> ADP + CMP (R00513, EC 2.7.1.48). Catalysed by uridine kinase: udk, BF38_4162, BF38_4235.
CMP <=> CDP. ATP + CMP <=> ADP + CDP (R00512, EC 2.7.4.25). Catalysed by CMP/dCMP kinase: cmk (BF38_2716).
Cytidine => CMP. GTP + Cytidine <=> GDP + CMP (R00517, EC 2.7.1.48). Catalysed by uridine kinase: udk, BF38_4162, BF38_4235.
Cytidine => Uridine. Cytidine + H2O <=> Uridine + Ammonia (R01878, EC 3.5.4.5). Catalysed by cytidine deaminase: cdd (BF38_3116), BF38_4811, cdd (BF38_56).
Cytidine <=> Cytosine. Cytidine + Orthophosphate <=> Cytosine + alpha-D-Ribose 1-phosphate (R02296, EC 2.4.2.2). Catalysed by pyrimidine-nucleoside phosphorylase: pdp.
dCMP => dUMP. dCMP + H2O <=> dUMP + Ammonia (R01663, EC 3.5.4.12). Catalysed by dCMP deaminase: BF38_82.
dUMP => dUDP. ATP + dUMP <=> ADP + dUDP (R02098, EC 2.7.4.9). Catalysed by dTMP kinase: tmk.
dUMP => Deoxyuridine. dUMP + H2O <=> Deoxyuridine + Orthophosphate (R02102, EC 3.1.3.5). Catalysed by 5'-nucleotidase: BF38_5274, BF38_731; 5'-nucleotidase / UDP-sugar diphosphatase: BF38_4318.
Deoxyuridine => dUMP. ATP + Deoxyuridine <=> ADP + dUMP (R02099, EC 2.7.1.21). Catalysed by thymidine kinase: tdk (BF38_1057).
dCMP => Deoxycytidine. dCMP + H2O <=> Deoxycytidine + Orthophosphate (R01664, EC 3.1.3.5). Catalysed by 5'-nucleotidase: BF38_5274, BF38_731; 5'-nucleotidase / UDP-sugar diphosphatase: BF38_4318.
Deoxycytidine => dCMP. ATP + Deoxycytidine <=> ADP + dCMP (R01666, EC 2.7.1.74). Catalysed by deoxyadenosine/deoxycytidine kinase: dck (BF38_1232).
dCMP <=> dCDP. ATP + dCMP <=> ADP + dCDP (R01665, EC 2.7.4.25). Catalysed by CMP/dCMP kinase: cmk.
Deoxycytidine => Deoxyuridine. Deoxycytidine + H2O <=> Deoxyuridine + Ammonia (R02485, EC 3.5.4.5). Catalysed by cytidine deaminase: cdd, BF38_4811.
dTMP => Thymidine. dTMP + H2O <=> Thymidine + Orthophosphate (R01569, EC 3.1.3.5). Catalysed by 5'-nucleotidase: BF38_5274, BF38_731; 5'-nucleotidase / UDP-sugar diphosphatase: BF38_4318.
Thymidine => dTMP. ATP + Thymidine <=> ADP + dTMP (R01567, EC 2.7.1.21). Catalysed by thymidine kinase: tdk.
Thymidine <=> Thymine. Thymidine + Orthophosphate <=> Thymine + 2-Deoxy-D-ribose 1-phosphate (R01570, EC 2.4.2.2). Catalysed by pyrimidine-nucleoside phosphorylase: pdp.
dTTP => dTMP. dTTP + H2O <=> dTMP + Diphosphate (R11323, EC 3.6.1.-). Catalysed by nucleoside triphosphate pyrophosphatase: maf (BF38_207).
Inosine => Hypoxanthine. Inosine + H2O <=> Hypoxanthine + D-Ribose (R01770, EC 3.2.2.1). Catalysed by purine nucleosidase: BF38_4050, BF38_4725, BF38_862.
Adenosine => Adenine. Adenosine + H2O <=> Adenine + D-Ribose (R01245, EC 3.2.2.1). Catalysed by purine nucleosidase: BF38_4050, BF38_4725, BF38_862.
Adenosine <=> Adenine. Adenosine + Orthophosphate <=> Adenine + alpha-D-Ribose 1-phosphate (R01561, EC 2.4.2.1). Catalysed by purine-nucleoside phosphorylase: BF38_5260; purine-nucleoside phosphorylase: deoD; purine-nucleoside/S-methyl-5'-thioadenosine phosphorylase / adenosine deaminase: BF38_5071.
Xanthine => Xanthosine 5'-phosphate. Xanthosine 5'-phosphate + Diphosphate <=> Xanthine + 5-Phospho-alpha-D-ribose 1-diphosphate (R02142, EC 2.4.2.22, 2.4.2.8). Catalysed by hypoxanthine phosphoribosyltransferase: hpt; xanthine phosphoribosyltransferase: xpt.
Xanthosine 5'-phosphate => Xanthosine. Xanthosine 5'-phosphate + H2O <=> Xanthosine + Orthophosphate (R02719, EC 3.1.3.5). Catalysed by 5'-nucleotidase: BF38_5274, BF38_731; 5'-nucleotidase / UDP-sugar diphosphatase: BF38_4318.
Xanthosine => Xanthine. Xanthosine + H2O <=> Xanthine + D-Ribose (R02143, EC 3.2.2.1). Catalysed by purine nucleosidase: BF38_4050, BF38_4725, BF38_862.
Xanthosine <=> Xanthine. Xanthosine + Orthophosphate <=> Xanthine + alpha-D-Ribose 1-phosphate (R02297, EC 2.4.2.1). Catalysed by purine-nucleoside phosphorylase: BF38_5260; purine-nucleoside phosphorylase: deoD.
ATP => dATP. ATP + Formate <=> dATP + CO2 + H2O (R11634, EC 1.1.98.6). Catalysed by ribonucleoside-triphosphate reductase (formate): nrdD (BF38_4780).
GTP => dGTP. GTP + Formate <=> dGTP + CO2 + H2O (R11633, EC 1.1.98.6). Catalysed by ribonucleoside-triphosphate reductase (formate): nrdD.
UTP => UMP. UTP + H2O <=> UMP + Diphosphate (R00662, EC 3.6.1.-). Catalysed by nucleoside triphosphate pyrophosphatase: maf.
UTP => dUTP. UTP + Formate <=> dUTP + CO2 + H2O (R11635, EC 1.1.98.6). Catalysed by ribonucleoside-triphosphate reductase (formate): nrdD.
CTP => CMP. CTP + H2O <=> CMP + Diphosphate (R00515, EC 3.6.1.-). Catalysed by nucleoside triphosphate pyrophosphatase: maf.
CTP => dCTP. CTP + Formate <=> dCTP + CO2 + H2O (R11636, EC 1.1.98.6). Catalysed by ribonucleoside-triphosphate reductase (formate): nrdD.
Guanosine => Guanine. Guanosine + H2O <=> Guanine + D-Ribose (R01677, EC 3.2.2.1). Catalysed by purine nucleosidase: BF38_4050, BF38_4725, BF38_862.
XTP => Xanthosine 5'-phosphate. XTP + H2O <=> Xanthosine 5'-phosphate + Diphosphate (R02720, EC 3.6.1.66). Catalysed by XTP/dITP diphosphohydrolase: rdgB (BF38_235).
dIDP <=> dITP. ATP + dIDP <=> ADP + dITP (R03530, EC 2.7.4.6). Catalysed by nucleoside-diphosphate kinase: ndk.
dITP => 2'-Deoxyinosine 5'-phosphate. dITP + H2O <=> 2'-Deoxyinosine 5'-phosphate + Diphosphate (R03531, EC 3.6.1.66). Catalysed by XTP/dITP diphosphohydrolase: rdgB.
2'-Deoxyinosine 5'-phosphate => Deoxyinosine. 2'-Deoxyinosine 5'-phosphate + H2O <=> Deoxyinosine + Orthophosphate (R12958, EC 3.1.3.5). Catalysed by 5'-nucleotidase: BF38_5274, BF38_731; 5'-nucleotidase / UDP-sugar diphosphatase: BF38_4318.
Deoxyinosine <=> Hypoxanthine. Deoxyinosine + Orthophosphate <=> Hypoxanthine + 2-Deoxy-D-ribose 1-phosphate (R02748, EC 2.4.2.1). Catalysed by purine-nucleoside phosphorylase: BF38_5260; purine-nucleoside phosphorylase: deoD.
XTP => XDP. XTP + H2O <=> XDP + Orthophosphate (R12589, EC 3.6.1.73). Catalysed by inosine/xanthosine triphosphatase: BF38_457.
ITP => IDP. ITP + H2O <=> IDP + Orthophosphate (R00719, EC 3.6.1.73). Catalysed by inosine/xanthosine triphosphatase: BF38_457.
IDP <=> ITP. ATP + IDP <=> ADP + ITP (R00722, EC 2.7.4.6). Catalysed by nucleoside-diphosphate kinase: ndk.
dAMP <=> dADP. ATP + dAMP <=> ADP + dADP (R01547, EC 2.7.4.3). Catalysed by adenylate kinase: adk.
dAMP => Deoxyadenosine. dAMP + H2O <=> Deoxyadenosine + Orthophosphate (R02088, EC 3.1.3.5). Catalysed by 5'-nucleotidase: BF38_5274, BF38_731; 5'-nucleotidase / UDP-sugar diphosphatase: BF38_4318.
Deoxyadenosine => dAMP. ATP + Deoxyadenosine <=> ADP + dAMP (R02089, EC 2.7.1.76). Catalysed by deoxyadenosine/deoxycytidine kinase: dck.
Deoxyadenosine <=> Adenine. Deoxyadenosine + Orthophosphate <=> Adenine + 2-Deoxy-D-ribose 1-phosphate (R02557, EC 2.4.2.1). Catalysed by purine-nucleoside phosphorylase: BF38_5260; purine-nucleoside phosphorylase: deoD.

[Modules complete in this genome]
Adenine ribonucleotide biosynthesis, IMP => ADP,ATP (M00049)
Guanine ribonucleotide biosynthesis, IMP => GDP,GTP (M00050)
Pyrimidine ribonucleotide biosynthesis, UMP => UDP/UTP,CDP/CTP (M00052)
Deoxyribonucleotide biosynthesis, ADP/GDP/CDP/UDP => dATP/dGTP/dCTP/dUTP (M00053)
Pyrimidine deoxyribonucleotide biosynthesis, UDP => dTTP (M00938)
